Murein Biosynthesis in Micrococcus luteus NCTC 2665
Subsystem of EMBL GEMs Micrococcus luteus NCTC 2665, a genome-scale metabolic model of Micrococcus luteus NCTC 2665. It holds 8 reactions and 3 genes.
The model file names no subsystems; reactions are grouped by the subsystem or pathway that their identifiers have in BiGG, VMH, KEGG or MetaCyc, so a group may be only a fragment of its pathway.

1. Murein polymerizing transglycosylase (MPTG)
   2 Undecaprenyl-diphospho-N-acetylmuramoyl-(N-acetylglucosamine)-L-ala-D-glu-meso-2,6-diaminopimeloyl-D-ala-D-ala [cytosol] -> 2 H+ [cytosol] + 2 Undecaprenyl diphosphate [cytosol] + Two linked disacharide pentapeptide murein units (uncrosslinked, middle of chain) [periplasm]
   Genes: WP_010079719.1 or WP_010080262.1

2. Murein crosslinking transpeptidase 1A:(A2pm->D-ala) (periplasm) (MCTP1App)
   Two linked disacharide pentapeptide murein units (uncrosslinked, middle of chain) -> D-Alanine + Two disacharide linked murein units, pentapeptide crosslinked tetrapeptide (A2pm->D-ala) (middle of chain)  (periplasm)
   Genes: WP_010080262.1

3. Murein D,D-carboxypeptidase (murein5px4p) (periplasm) (MDDCP1pp), EC 3.4.16.4
   H2O + Two disacharide linked murein units, pentapeptide crosslinked tetrapeptide (A2pm->D-ala) (middle of chain) -> D-Alanine + Two disacharide linked murein units, tetrapeptide corsslinked tetrapeptide (A2pm->D-ala) (middle of chain)  (periplasm)
   Genes: WP_010079676.1

4. Murein D,D-carboxypeptidase (murein5p5p) (periplasm) (MDDCP3pp), EC 3.4.16.4
   H2O + Two linked disacharide pentapeptide murein units (uncrosslinked, middle of chain) -> D-Alanine + Two linked disacharide pentapeptide and tetrapeptide murein units (uncrosslinked, middle of chain)  (periplasm)
   Genes: WP_010079676.1

5. Murein D,D-carboxypeptidase (murein5p4p) (periplasm) (MDDCP4pp), EC 3.4.16.4
   H2O + Two linked disacharide pentapeptide and tetrapeptide murein units (uncrosslinked, middle of chain) -> D-Alanine + Two linked disacharide tetrapeptide murein units (uncrosslinked, middle of chain)  (periplasm)
   Genes: WP_010079676.1

6. Murein polymerizing transglycosylase 2 (three linked units) (MPTG2)
   Undecaprenyl-diphospho-N-acetylmuramoyl-(N-acetylglucosamine)-L-ala-D-glu-meso-2,6-diaminopimeloyl-D-ala-D-ala [cytosol] + Two linked disacharide pentapeptide murein units (uncrosslinked, middle of chain) [periplasm] -> H+ [cytosol] + Undecaprenyl diphosphate [cytosol] + Three linked disacharide pentapeptide murein units (uncrosslinked, middle of chain) [periplasm]
   Genes: WP_010080262.1

7. Murein crosslinking transpeptidase 1A:(A2pm->D-ala) (periplasm) (MCTP2App)
   Three linked disacharide pentapeptide murein units (uncrosslinked, middle of chain) -> 2 D-Alanine + Three disacharide linked murein units (pentapeptide crosslinked tetrapeptide (A2pm->D-ala) tetrapeptide corsslinked tetrapeptide (A2pm->D-ala)) (middle of chain)  (periplasm)
   Genes: WP_010080262.1

8. Murein D,D-carboxypeptidase (murein5px4px4p) (periplasm) (MDDCP2pp), EC 3.4.16.4
   H2O + Three disacharide linked murein units (pentapeptide crosslinked tetrapeptide (A2pm->D-ala) tetrapeptide corsslinked tetrapeptide (A2pm->D-ala)) (middle of chain) -> D-Alanine + Three disacharide linked murein units (tetrapeptide crosslinked tetrapeptide (A2pm->D-ala) & tetrapeptide corsslinked tetrapeptide (A2pm->D-ala)) (middle of chain)  (periplasm)
   Genes: WP_010079676.1